One subsystem of Rectum.out.p_ctg.gfa.seq.fa.len.circular.fa.179 (ParkinsonLab/ChickenGIT_modeling), a genome-scale metabolic model of an organism or community that the file does not name: 18 reactions and 1 gene.

- H2O + O2 + Tryptamine => NH3 + H2O2 + Indoleacetaldehyde in the cytosol. Tryptamine:oxygen oxidoreductase(deaminating)(flavin-containing) (EC 1.4.3.4, 1.4.3.9), encoded by Rectum_out_p_ctg_gfa_seq_fa_len_circular_108982_107894. KEGG R02173; MetaNetX MNXR104952.
- H2O + O2 + Tyramine => NH3 + H2O2 + 4-Hydroxyphenylacetaldehyde in the cytosol. Tyramine:oxygen oxidoreductase(deaminating)(flavin-containing) (EC 1.4.3.4, 1.4.3.9), encoded by Rectum_out_p_ctg_gfa_seq_fa_len_circular_108982_107894. KEGG R02382; MetaNetX MNXR104996.
- H2O + O2 + Aminoacetone => NH3 + H2O2 + 2-Oxopropanal in the cytosol. Aminoacetone:oxygen oxidoreductase(deaminating)(flavin-containing) (EC 1.4.3.4, 1.4.3.9), encoded by Rectum_out_p_ctg_gfa_seq_fa_len_circular_108982_107894. KEGG R02529; MetaNetX MNXR95149.
- H2O + O2 + Arterenol => NH3 + H2O2 + 3,4-Dihydroxymandelaldehyde in the cytosol. 4-[(1R)-2-Amino-1-hydroxyethyl]-1,2-benzenediol:oxygen oxidoreductase(deaminating)(flavin-containing) (EC 1.4.3.4, 1.4.3.9), encoded by Rectum_out_p_ctg_gfa_seq_fa_len_circular_108982_107894. KEGG R02532; MetaNetX MNXR94988.
- H2O + O2 + Phenethylamine => NH3 + H2O2 + alpha-Tolualdehyde in the cytosol. Phenethylamine:oxygen oxidoreductase (deaminating) (EC 1.4.3.4, 1.4.3.9), encoded by Rectum_out_p_ctg_gfa_seq_fa_len_circular_108982_107894. KEGG R02613; MetaNetX MNXR102461.
- H2O + O2 + Serotonin => NH3 + H2O2 + 5-Hydroxyindoleacetaldehyde in the cytosol. 5-Hydroxytryptamine:oxygen oxidoreductase(deaminating)(flavin-containing) (EC 1.4.3.4, 1.4.3.9), encoded by Rectum_out_p_ctg_gfa_seq_fa_len_circular_108982_107894. KEGG R02908; MetaNetX MNXR95082.
- H2O + O2 + L-Adrenaline => H2O2 + 3,4-Dihydroxymandelaldehyde + Methanamine in the cytosol. 4-[(1R)-1-Hydroxy-2-(methylamino)ethyl]-1,2-benzenediol:oxygen oxidoreductase(deaminating)(flavin-containing) (EC 1.4.3.4, 1.4.3.9), encoded by Rectum_out_p_ctg_gfa_seq_fa_len_circular_108982_107894. KEGG R02919; MetaNetX MNXR107825.
- H2O + O2 + N-Acetylputrescine => NH3 + H2O2 + N4-Acetylaminobutanal in the cytosol. N-Acetylputrescine:oxygen oxidoreductase(deaminating)(flavin-containing) (EC 1.4.3.4, 1.4.3.9), encoded by Rectum_out_p_ctg_gfa_seq_fa_len_circular_108982_107894. KEGG R04025; MetaNetX MNXR95900.
- H2O + O2 + Dopamine => NH3 + H2O2 + Protocatechuatealdehyde in the cytosol. 4-(2-Aminoethyl)-1,2-benzenediol:oxygen oxidoreductase(deaminating)(flavin-containing) (EC 1.4.3.4, 1.4.3.9), encoded by Rectum_out_p_ctg_gfa_seq_fa_len_circular_108982_107894. KEGG R04300; MetaNetX MNXR94989.
- H2O + O2 + 3-Methylhistamine => NH3 + H2O2 + Methylimidazoleacetaldehyde in the cytosol. N-Methylhistamine:oxygen oxidoreductase (deaminating) (copper-containing) (EC 1.4.3.4, 1.4.3.9), encoded by Rectum_out_p_ctg_gfa_seq_fa_len_circular_108982_107894. KEGG R04674; MetaNetX MNXR109037.
- H2O + O2 + 3-Methoxytyramine => NH3 + H2O2 + 3-Methoxy-4-hydroxyphenylacetaldehyde in the cytosol. 3-Methoxytyramine:oxygen oxidoreductase (deaminating) (copper-containing) (EC 1.4.3.4, 1.4.3.9), encoded by Rectum_out_p_ctg_gfa_seq_fa_len_circular_108982_107894. KEGG R04890; MetaNetX MNXR94931.
- H2O + O2 + L-Normetanephrine => NH3 + H2O2 + 3-Methoxy-4-hydroxyphenylglycolaldehyde in the cytosol. L-Normetanephrine:oxygen oxidoreductase (deaminating) (copper-containing) (EC 1.4.3.4, 1.4.3.9), encoded by Rectum_out_p_ctg_gfa_seq_fa_len_circular_108982_107894. KEGG R04893; MetaNetX MNXR109198.
- H2O + O2 + L-Metanephrine => H2O2 + Methanamine + 3-Methoxy-4-hydroxyphenylglycolaldehyde in the cytosol. L-Metanephrine:oxygen oxidoreductase (deaminating) (flavin-containing) (EC 1.4.3.4, 1.4.3.9), encoded by Rectum_out_p_ctg_gfa_seq_fa_len_circular_108982_107894. KEGG R04894; MetaNetX MNXR109199.
- O2 + 3-Hydroxykynurenamine => NH3 + H2O2 + Quinoline-4,8-diol in the cytosol. 3-Hydroxykynurenamine:oxygen oxidoreductase(deaminating)(flavin-containing) (EC 1.4.3.4, 1.4.3.9), encoded by Rectum_out_p_ctg_gfa_seq_fa_len_circular_108982_107894. KEGG R04907; MetaNetX MNXR94907.
- O2 + 5-Hydroxykynurenamine => NH3 + H2O2 + Quinoline-4,6-diol in the cytosol. 5-Hydroxykynurenamine:oxygen oxidoreductase(deaminating)(flavin-containing) (EC 1.4.3.4, 1.4.3.9), encoded by Rectum_out_p_ctg_gfa_seq_fa_len_circular_108982_107894.
- H2O + O2 + Didemethylcitalopram => NH3 + H2O2 + Citalopram aldehyde in the cytosol. didemethylcitalopram:oxygen oxidoreductase(deaminating)(flavin-containing) (EC 1.4.3.4, 1.4.3.9), encoded by Rectum_out_p_ctg_gfa_seq_fa_len_circular_108982_107894. KEGG R08348; MetaNetX MNXR97217.
- H2O + O2 + Citalopram => H2O2 + Citalopram aldehyde + (CH3)2NH in the cytosol. Citalopram:oxygen oxidoreductase(deaminating)(flavin-containing) (EC 1.4.3.4, 1.4.3.9), encoded by Rectum_out_p_ctg_gfa_seq_fa_len_circular_108982_107894. KEGG R08346; MetaNetX MNXR111897.
- H2O + O2 + Demethylcitalopram => H2O2 + Methanamine + Citalopram aldehyde in the cytosol. Demethylcitalopram:oxygen oxidoreductase(deaminating)(flavin-containing) (EC 1.4.3.4, 1.4.3.9), encoded by Rectum_out_p_ctg_gfa_seq_fa_len_circular_108982_107894. KEGG R08347; MetaNetX MNXR111898.

Subsystem: L-tryptophan degradation VI (via tryptamine)